AGORA2 Escherichia coli O104 H4 str Ec12 0465: Urea cycle
Organism: Escherichia coli O104 H4 str Ec12 0465
9 reactions and 20 genes.

- Acetyl-CoA + L-glutamate → N-acetyl-L-glutamate(2-) + CoA + H+ in the cytosol. N-acetylglutamate synthase (EC 2.3.1.1), encoded by 1240778.3.3617_1.peg.
- N(2)-acetyl-L-ornithine + H2O ⇌ Acetate + Ornithine in the cytosol. Acetylornithine deacetylase, reversible (EC 3.5.1.14, 3.5.1.16), encoded by 1240778.3.1931_14.peg or 1240778.3.2455_10.peg or 1240778.3.3438_14.peg or 1240778.3.4263_8.peg.
- L-arginine + Glycine ⇌ guanidinoacetic acid + Ornithine in the cytosol. Glycine Amidinotransferase, Cytosolic (EC 2.1.4.1), encoded by AK820_RS06135 or AK820_RS01735 or WP_000130189.1 or AK820_RS16410 or AK820_RS25105.
- Carbamoyl phosphate + Ornithine ⇌ L-citrulline + H+ + phosphate in the cytosol. ornithine carbamoyltransferase (EC 2.1.3.3), encoded by 1240778.3.156_21.peg.
- H+ + Ornithine → CO2 + Putrescine in the cytosol. Ornithine Decarboxylase (EC 4.1.1.17), encoded by (WP_001297242.1 or AK820_RS05105 or AK820_RS19025 or WP_000839766.1) or (WP_001120711.1 or AK820_RS18300).
- S-Adenosylmethioninamine + Putrescine → 5-Methylthioadenosine + H+ + Spermidine in the cytosol. Spermidine Synthase (EC 2.5.1.16), encoded by AK820_RS02305.
- 2-acetamido-5-oxopentanoate + NADP+ + phosphate ⇌ N-acetyl-L-gamma-glutamyl phosphate(3-) + H+ + NADPH in the cytosol. N-acetyl-g-glutamyl-phosphate reductase (EC 1.2.1.38), encoded by 1240778.3.5005.peg.
- L-Glutamate 5-semialdehyde → 1-Pyrroline-5-carboxylate + H2O + H+ in the cytosol. L-Glutamate 5-Semialdehyde Dehydratase (Spontaneous), no gene assigned.
- L-glutamine + Pyruvate → 2-oxoglutaramate + L-alanine in the cytosol. L-Glutamine:Pyruvate Aminotransferase (EC 2.6.1.15), encoded by WP_000069260.1.